Path2Models BMID000000141886: Biosynthesis of ansamycins
Organism: Streptosporangium roseum (strain ATCC 12428 / DSM 43021 / JCM 3005 / NI 9100)
1 reaction and 1 gene.
The model assigns no subsystems; reactions are grouped by the KEGG pathway of their KEGG reaction, so a group may be only a fragment of its pathway. Arrows are two-way because the pipeline did not curate directions.

reaction | equation | compartment | EC | gene rule | PMID
sedoheptulose-7-phosphate:D-glyceraldehyde-3-phosphate glycolaldehydetransferase | sedoheptulose 7-phosphate(2-) + 1-deoxy-1-imino-D-erythrose 4-phosphate ⇌ 3-amino-3-deoxy-D-fructose 6-phosphate + D-ribose 5-phosphate | intracellular | 2.2.1.-, 2.2.1.1 | Sros_6013 | -